A KEGG organism pathway
Organism: Haemophilus influenzae PittGG (nontypeable) (Prokaryotes > Bacteria > other Gammaproteobacteria > Haemophilus)
The steps and any description are KEGG's general ones. This genome's genes are matched to them by orthology.
Only part of this genome's gene assignments is listed here.

Reaction sequence 1:
(1) alpha-D-Galactose => alpha-D-Galactose 1-phosphate. ATP + alpha-D-Galactose <=> ADP + alpha-D-Galactose 1-phosphate (R01092, EC 2.7.1.6). Catalysed by galactokinase: CGSHiGG_07595.
(2) alpha-D-Galactose 1-phosphate <=> UDP-alpha-D-galactose. UDP-glucose + alpha-D-Galactose 1-phosphate <=> D-Glucose 1-phosphate + UDP-alpha-D-galactose (R00955, EC 2.7.7.12). Catalysed by UDPglucose--hexose-1-phosphate uridylyltransferase: CGSHiGG_07600.

Further reactions:
alpha-D-Glucosamine 1-phosphate => N-Acetyl-alpha-D-glucosamine 1-phosphate. Acetyl-CoA + alpha-D-Glucosamine 1-phosphate <=> CoA + N-Acetyl-alpha-D-glucosamine 1-phosphate (R05332, EC 2.3.1.157). Catalysed by bifunctional UDP-N-acetylglucosamine pyrophosphorylase / glucosamine-1-phosphate N-acetyltransferase: CGSHiGG_06470.
N-Acetyl-alpha-D-glucosamine 1-phosphate => UDP-N-acetyl-alpha-D-glucosamine. UTP + N-Acetyl-alpha-D-glucosamine 1-phosphate <=> Diphosphate + UDP-N-acetyl-alpha-D-glucosamine (R00416, EC 2.7.7.23). Catalysed by bifunctional UDP-N-acetylglucosamine pyrophosphorylase / glucosamine-1-phosphate N-acetyltransferase: CGSHiGG_06470.
UDP-N-acetyl-alpha-D-glucosamine => UDP-N-acetyl-3-(1-carboxyvinyl)-D-glucosamine. Phosphoenolpyruvate + UDP-N-acetyl-alpha-D-glucosamine <=> UDP-N-acetyl-3-(1-carboxyvinyl)-D-glucosamine + Orthophosphate (R00660, EC 2.5.1.7). Catalysed by UDP-N-acetylglucosamine 1-carboxyvinyltransferase: CGSHiGG_09045.
D-Glucose 1-phosphate <=> UDP-glucose. UTP + D-Glucose 1-phosphate <=> Diphosphate + UDP-glucose (R00289, EC 2.7.7.9). Catalysed by UTP--glucose-1-phosphate uridylyltransferase: CGSHiGG_07555.
N-Acetyl-D-glucosamine => N-Acetyl-D-glucosamine 6-phosphate. ATP + N-Acetyl-D-glucosamine <=> ADP + N-Acetyl-D-glucosamine 6-phosphate (R01201, EC 2.7.1.59). Catalysed by N-acetylglucosamine kinase: CGSHiGG_03510.
D-Mannose 6-phosphate <=> D-Mannose 1-phosphate (R01818, EC 5.4.2.8). Catalysed by phosphomannomutase: CGSHiGG_07190.
UDP-glucose <=> UDP-alpha-D-galactose (R00291, EC 5.1.3.2). Catalysed by UDP-glucose 4-epimerase: CGSHiGG_04565.
N-Acetyl-D-mannosamine => N-Acetyl-D-mannosamine 6-phosphate. ATP + N-Acetyl-D-mannosamine <=> ADP + N-Acetyl-D-mannosamine 6-phosphate (R02705, EC 2.7.1.60). Catalysed by N-acylmannosamine kinase: CGSHiGG_03310.
N-Acetyl-D-mannosamine 6-phosphate <=> N-Acetyl-D-glucosamine 6-phosphate. N-Acetyl-D-glucosamine 6-phosphate <=> N-Acetyl-D-mannosamine 6-phosphate (R02087, EC 5.1.3.9). Catalysed by N-acylglucosamine-6-phosphate 2-epimerase: CGSHiGG_03315.
N-Acetyl-D-glucosamine 6-phosphate => D-Glucosamine 6-phosphate. N-Acetyl-D-glucosamine 6-phosphate + H2O <=> D-Glucosamine 6-phosphate + Acetate (R02059, EC 3.5.1.25). Catalysed by N-acetylglucosamine-6-phosphate deacetylase: CGSHiGG_03280.
N-Acetyl-D-glucosamine => N-Acetyl-D-glucosamine 6-phosphate. Protein N(pi)-phospho-L-histidine + N-Acetyl-D-glucosamine <=> Protein histidine + N-Acetyl-D-glucosamine 6-phosphate (R05199, EC 2.7.1.193). Catalysed by sugar PTS system EIIA component: CGSHiGG_02305.
Chitobiose => N-Acetyl-D-glucosamine. Chitobiose + H2O <=> 2 N-Acetyl-D-glucosamine (R00022, EC 3.2.1.52). Catalysed by beta-N-acetylhexosaminidase: CGSHiGG_02750, CGSHiGG_08370.
N-Acetylmuramate => N-Acetylmuramic acid 6-phosphate. N-Acetylmuramate + Protein N(pi)-phospho-L-histidine <=> N-Acetylmuramic acid 6-phosphate + Protein histidine (R08559, EC 2.7.1.192). Catalysed by sugar PTS system EIIA component: CGSHiGG_02305.
alpha-D-Glucose 6-phosphate <=> beta-D-Fructose 6-phosphate (R02740, EC 5.3.1.9). Catalysed by glucose-6-phosphate isomerase: pgi (CGSHiGG_00035).
alpha-D-Glucose 6-phosphate <=> D-Fructose 6-phosphate (R13199, EC 5.3.1.9). Catalysed by glucose-6-phosphate isomerase: pgi.
D-Glucose 1-phosphate <=> ADP-glucose. ATP + D-Glucose 1-phosphate <=> Diphosphate + ADP-glucose (R00948, EC 2.7.7.27). Catalysed by glucose-1-phosphate adenylyltransferase: glgC (CGSHiGG_00450).
D-Glucose => alpha-D-Glucose 6-phosphate. Protein N(pi)-phospho-L-histidine + D-Glucose <=> Protein histidine + alpha-D-Glucose 6-phosphate (R02738, EC 2.7.1.199). Catalysed by sugar PTS system EIIA component: CGSHiGG_02305.

This pathway is Amino sugar and nucleotide sugar metabolism - Haemophilus influenzae PittGG (nontypeable).
KEGG pathway hiq00520
Class: Metabolism > Glycan biosynthesis and metabolism

Modules complete in this genome:
UDP-Gal biosynthesis, Gal => UDP-Gal (M00554)
